Pathway: Vancomycin resistance - Streptococcus thermophilus S9
KEGG pathway sths01502
Organism: Streptococcus thermophilus S9 (Prokaryotes > Bacteria > Bacilli > Streptococcus)
The steps and any description are KEGG's general ones. This genome's genes are matched to them by orthology.
Class: Human Diseases > Drug resistance: antimicrobial

[Genes]
AVT04_07100: D-alanine--D-alanine ligase [K01921; EC 6.3.2.4]
AVT04_06440: alanine racemase [K01775; EC 5.1.1.1]
AVT04_07135: UDP-N-acetylmuramoyl-tripeptide--D-alanyl-D-alanine ligase [K01929; EC 6.3.2.10]
AVT04_06565: phospho-N-acetylmuramoyl-pentapeptide-transferase [K01000; EC 2.7.8.13]
AVT04_01280: UDP-N-acetylglucosamine--N-acetylmuramyl-(pentapeptide) pyrophosphoryl-undecaprenol N-acetylglucosamine transferase [K02563; EC 2.4.1.227]
AVT04_04290: D-alanyl-D-alanine carboxypeptidase [K07260; EC 3.4.17.14]
